One subsystem of reduced_model_S40 (LewisLabUCSD/iCHO3K), a genome-scale metabolic model of an organism or community that the file does not name: 24 reactions and 26 genes.

1. H2 phosphoethanolaminyl transferase, endoplasmic reticulum
   phosphatidylethanolamine + mannosyl-glucosaminyl-acylphosphatidylinositiol (h2) -> Diacylglycerol + phosphoethanolaminyl-mannosyl-glucosylaminyl-acylphosphatidylinositol (h5)  (endoplasmic reticulum)
   Genes: Pign

2. H4 phosphoethanolaminyl transferase, endoplasmic reticulum
   phosphatidylethanolamine + trimannosyl-glucosaminyl-acylphosphatidylinositol (h4) -> Diacylglycerol + phosphoethanolaminyl-trimannosyl-glucosaminyl-acylphosphatidylinositol (h6)  (endoplasmic reticulum)
   Genes: Pigo and Pigf

3. H6' phosphoethanolaminyl transferase, endoplasmic reticulum
   phosphatidylethanolamine + phosphoethanolaminyl-trimannosyl-glucosaminyl-acylphosphatidylinositol (h6) -> Diacylglycerol + (phosphoethanolaminyl-mannosyl),(phosphoethanolaminyl)-dimannosyl-glucosaminyl-acylphosphatidylinositol (h7)  (endoplasmic reticulum)
   Genes: Pigf

4. H7' phosphoethanolaminyl transferase, endoplasmic reticulum
   phosphatidylethanolamine + (phosphoethanolaminyl-mannosyl),(phosphoethanolaminyl)-dimannosyl-glucosaminyl-acylphosphatidylinositol (h7) -> Diacylglycerol + {[pe-man-],[pe-]man},{pe-}man-glcn-acylpi  (endoplasmic reticulum)
   Genes: Pign

5. H8 transamidase, endoplasmic reticulum
   {[pe-man-],[pe-]man},{pe-}man-glcn-acylpi + glycophosphatidylinositol (gpi)-anchored protein precursor -> {[(prot-pe-man),(pe)-man],[pe]}-man-glcn-acylpi + glycophosphatidylinositol (gpi) signal sequence (c-terminal peptide)  (endoplasmic reticulum)
   Genes: Pigu and Gpaa1 and Pigk and Pigs and Pigt

6. glycophosphatidylinositol (GPI) deacylase, endoplasmic reticulum
   h2o + {[(prot-pe-man),(pe)-man],[pe]}-man-glcn-acylpi -> H+ + hexadecanoate (n-c16:0) + deacylated-glycophosphatidylinositol (gpi)-anchored protein  (endoplasmic reticulum)
   Genes: Pgap1

7. H6 phosphoethanolaminyl transferase, endoplasmic reticulum
   phosphatidylethanolamine + (dimannosyl),(phosphoethanolaminyl)-mannosyl-glucosylaminyl-acylphosphatidylinositol (h6) -> Diacylglycerol + (phosphoethanolaminyl-dimannosyl),(phosphoethanolaminyl)-mannosyl-glucosaminyl-acylphosphatidylinositol (h7)  (endoplasmic reticulum)
   Genes: Pigo and Pigf

8. H7' transamidase, endoplasmic reticulum
   (phosphoethanolaminyl-dimannosyl),(phosphoethanolaminyl)-mannosyl-glucosaminyl-acylphosphatidylinositol (h7) + glycophosphatidylinositol (gpi)-anchored protein precursor -> (phosphoethanolaminyl-dimannosyl),(phosphoethanolaminyl)-mannosyl-glucosaminyl-acylphosphatidylinositol + glycophosphatidylinositol (gpi) signal sequence (c-terminal peptide)  (endoplasmic reticulum)
   Genes: Pigu and Gpaa1 and Pigk and Pigs and Pigt

9. glycophosphatidylinositol (GPI) deacylase, endoplasmic reticulum
   h2o + (phosphoethanolaminyl-dimannosyl),(phosphoethanolaminyl)-mannosyl-glucosaminyl-acylphosphatidylinositol -> H+ + hexadecanoate (n-c16:0) + deacylated-(phosphoethanolaminyl-dimannosyl),(phosphoethanolaminyl)-mannosyl-glucosaminyl-acylphosphatidylinositol  (endoplasmic reticulum)
   Genes: Pgap1

10. M4B transamidase, endoplasmic reticulum
   ({[(mannosyl),(phosphoethanolaminyl)]-dimannosyl},{phosphoethanolaminyl})-mannosyl-glucosaminyl-acylphosphatidylinositol (m4b) + glycophosphatidylinositol (gpi)-anchored protein precursor -> glycophosphatidylinositol (gpi) signal sequence (c-terminal peptide) + ({[(mannosyl),(phosphoethanolaminyl)]-dimannosyl},{phosphoethanolaminyl})-mannosyl-glucosaminyl-acylphosphatidylinositol-protein (m4b)  (endoplasmic reticulum)
   Genes: Pigu and Gpaa1 and Pigk and Pigs and Pigt

11. phosphatidylinositol-3,5-bisphosphate 3-phosphatase
   h2o + 1-phosphatidyl-1d-myo-inositol 3,5-bisphosphate(5-) -> phosphate + 1-phosphatidyl-1d-myo-inositol 5-phosphate(3-)  (cytosol)
   Genes: Mtmr3

12. phosphatidylinositol-3-phosphate 3-phosphatase
   h2o + 1-phosphatidyl-1d-myo-inositol 3-phosphate(3-) -> phosphate + 1-phosphatidyl-1d-myo-inositol(1-)  (cytosol)
   Genes: Mtmr3

13. RE3273
   h2o + 1-phosphatidyl-1d-myo-inositol(1-) -> H+ + phosphatidate(2-) + myo-inositol  (cytosol)
   Genes: Pld1 or Pld2

14. RE1441, EC 2.7.1.150
   atp c10h12n5o13p3 + 1-phosphatidyl-1d-myo-inositol(1-) -> H+ + adp c10h12n5o10p2 + 1-phosphatidyl-1d-myo-inositol 5-phosphate(3-)  (endoplasmic reticulum)
   Genes: Pip4k2a or Pip4k2b or Pip4k2c

15. RE2972, EC 2.7.1.149
   atp c10h12n5o13p3 + 1-phosphatidyl-1d-myo-inositol 5-phosphate(3-) <-> H+ + adp c10h12n5o10p2 + phosphatidylinositol 4,5-bisphosphate  (endoplasmic reticulum)
   Genes: Pip4k2a or Pip4k2b or Pip4k2c

16. RE2973
   atp c10h12n5o13p3 + 1-phosphatidyl-1d-myo-inositol 5-phosphate(3-) <-> H+ + adp c10h12n5o10p2 + 1-phosphatidyl-1d-myo-inositol 3,5-bisphosphate(5-)  (nucleus)
   Genes: Pik3c2a or Pik3c2b or Pik3c2g

17. RE2974, EC 2.7.1.150
   atp c10h12n5o13p3 + 1-phosphatidyl-1d-myo-inositol 3-phosphate(3-) <-> H+ + adp c10h12n5o10p2 + 1-phosphatidyl-1d-myo-inositol 3,5-bisphosphate(5-)  (nucleus)

18. RE3273
   h2o + 1-phosphatidyl-1d-myo-inositol(1-) <-> H+ + phosphatidate(2-) + myo-inositol  (endoplasmic reticulum)
   Genes: Pld1 or Pld2

19. 1-Phosphatidylinositol-4-Phosphate 5-Kinase, EC 2.7.1.150
   atp c10h12n5o13p3 + 1-phosphatidyl-1d-myo-inositol(1-) -> H+ + adp c10h12n5o10p2 + 1-phosphatidyl-1d-myo-inositol 5-phosphate(3-)  (Golgi apparatus)
   Genes: LOC100750926 or Pip5k1a or Pip5kl1 or Pip5k1c

20. RE2972, EC 2.7.1.149
   atp c10h12n5o13p3 + 1-phosphatidyl-1d-myo-inositol 5-phosphate(3-) <-> H+ + phosphatidylinositol 4,5-bisphosphate + adp c10h12n5o10p2  (Golgi apparatus)
   Genes: Pi4ka or Pi4kb

21. RE1447, EC 3.1.3.66, 3.1.3.78
   h2o + phosphatidylinositol 4,5-bisphosphate <-> phosphate + 1-phosphatidyl-1d-myo-inositol 5-phosphate(3-)  (mitochondrion)
   Genes: Oxsm

22. RE2972, EC 2.7.1.149
   atp c10h12n5o13p3 + 1-phosphatidyl-1d-myo-inositol 5-phosphate(3-) -> H+ + adp c10h12n5o10p2 + phosphatidylinositol 4,5-bisphosphate  (mitochondrion)
   Genes: Pi4ka or Pi4kb

23. RE1957
   atp c10h12n5o13p3 + 1-phosphatidyl-1d-myo-inositol 3,5-bisphosphate(5-) -> H+ + adp c10h12n5o10p2 + 1-phosphatidyl-1d-myo-inositol 3,4,5-trisphosphate(7-)  (endoplasmic reticulum)
   Genes: Pip4k2a or Pip4k2b or Pip4k2c

24. RE3268
   h2o + 1-phosphatidyl-1d-myo-inositol 3,4,5-trisphosphate(7-) <-> phosphate + 1-phosphatidyl-1d-myo-inositol 3,5-bisphosphate(5-)  (endoplasmic reticulum)
   Genes: LOC100753123

Genes: Pgap1, Pign, Pigo, Pigf, Pigu, Gpaa1, Pigk, Pigs, Pigt, Mtmr3, Pip4k2a, Pip4k2b, Pip4k2c, Oxsm, Pi4ka, Pi4kb, Pik3c2a, Pik3c2b, Pik3c2g, LOC100753123, Pld1, Pld2, LOC100750926, Pip5k1a, Pip5kl1, Pip5k1c

Subsystem: PHOSPHATIDYLINOSITOL PHOSPHATE METABOLISM